One subsystem of filtered-Reactions.tbl (DriesClose/Validation-PaRMMoSaHN), a genome-scale metabolic model of an organism or community that the file does not name: 7 reactions and 1 gene.

1. pyruvate:NAD+ 2-oxidoreductase (CoA-acetylating), EC 1.8.1.4, 1.6.4.3
   Pyruvate + NAD + CoA → CO2 + NADH + Acetyl-CoA  (cytosol)
   Genes: OCPOBL_27255

2. glycine synthase, EC 1.8.1.4, 1.6.4.3
   NAD + Glycine + Tetrahydrofolate → CO2 + NH3 + NADH + 5-10-Methylenetetrahydrofolate  (cytosol)
   Genes: OCPOBL_27255

3. Dihydrolipoamide:NAD+ oxidoreductase, EC 1.8.1.4, 1.6.4.3
   NAD + Dihydrolipoamide ⇌ H+ + NADH + Lipoamide  (cytosol)
   Genes: OCPOBL_27255

4. 2-oxoadipate dehydrogenase complex, EC 1.8.1.4, 1.6.4.3
   H+ + NAD + CoA + 2-Oxoadipate → CO2 + NADH + Glutaryl-CoA  (cytosol)
   Genes: OCPOBL_27255

5. dihydrolipoylprotein:NAD+ oxidoreductase, EC 1.8.1.4, 1.6.4.3
   NAD + Dihydrolipolprotein ⇌ H+ + NADH + Lipoylprotein  (cytosol)
   Genes: OCPOBL_27255

6. 2-Oxoglutarate dehydrogenase complex, EC 1.8.1.4, 1.6.4.3
   NAD + 2-Oxoglutarate + CoA → CO2 + NADH + Succinyl-CoA  (cytosol)
   Genes: OCPOBL_27255

7. enzyme N6-(dihydrolipoyl)lysine:NAD+ oxidoreductase, EC 1.8.1.4, 1.6.4.3
   NAD + Dihydrolipoamide-E ⇌ H+ + NADH + Enzyme N6-(lipoyl)lysine  (cytosol)
   Genes: OCPOBL_27255

Subsystem: 2-oxoglutarate decarboxylation to succinyl-CoA